YL44 (AGStecher/OMM12-Resource): glycogen degradation II
Organism: Akkermansia muciniphila
12 reactions and 3 genes.

- Ribose 1-phosphate ⇌ ribose-5-phosphate in the cytosol. D-Ribose 1,5-phosphomutase (EC 5.4.2.2, 2.7.5.1), encoded by QQR32311_1.
- alpha-D-Hexose 1-phosphate ⇌ alpha-D-Hexose 6-phosphate in the cytosol. alpha-D-Hexose 1-phosphate 1,6-phosphomutase (EC 5.4.2.2, 2.7.5.1), encoded by QQR32311_1.
- Phosphate + Starch → Glucose-1-phosphate + Amylose in the cytosol. 1,4-alpha-D-Glucan:orthophosphate alpha-D-glucosyltransferase (EC 2.4.1.1), encoded by QQR32390_1.
- Glucose-1-phosphate ⇌ D-glucose-6-phosphate in the cytosol. alpha-D-Glucose 1-phosphate 1,6-phosphomutase (EC 5.4.2.2, 2.7.5.1), encoded by QQR32311_1.
- Phosphate + branching glycogen ⇌ Glucose-1-phosphate + glycogen(n-1)branch in the cytosol. glycogen phosphorylase (EC 2.4.1.1), encoded by QQR32390_1.
- Glucose-1-phosphate ⇌ beta-D-Glucose 6-phosphate in the cytosol. alpha-D-glucose 1,6-phosphomutase (EC 5.4.2.2, 2.7.5.1), encoded by QQR32311_1.
- Maltose + Amylotriose ⇌ D-Glucose + Maltotetraose in the cytosol. Amylomaltase (maltotriose) (EC 2.4.1.25, 2.4.1.3), encoded by QQR33694_1.
- Maltose + Maltotetraose ⇌ D-Glucose + Maltopentaose in the cytosol. Amylomaltase (maltotetraose) (EC 2.4.1.25, 2.4.1.3), encoded by QQR33694_1.
- Maltose + Maltopentaose ⇌ D-Glucose + Maltohexaose in the cytosol. Amylomaltase (maltopentaose) (EC 2.4.1.25, 2.4.1.3), encoded by QQR33694_1.
- Maltose + Maltohexaose ⇌ D-Glucose + Maltoheptaose in the cytosol. Amylomaltase (maltohexaose) (EC 2.4.1.25, 2.4.1.3), encoded by QQR33694_1.
- Ribose 1-phosphate ⇌ alpha-D-Ribose 5-phosphate in the cytosol. D-Ribose 1,5-phosphomutase (EC 5.4.2.2, 2.7.5.1), encoded by QQR32311_1.
- Phosphate + Dextrin → Glucose-1-phosphate + Amylose in the cytosol. R06185 (EC 2.4.1.1), encoded by QQR32390_1.

Genes: QQR32311_1, QQR32390_1, QQR33694_1